AGORA2 Myroides odoratimimus CCUG 10230: Sulfur metabolism
Organism: Myroides odoratimimus CCUG 10230
4 reactions and 9 genes.
Reactions are grouped by the subsystem they have in other AGORA2 strains.

1. Sulfate adenyltransferase, EC 2.7.7.4
   ATP + GTP + Water + sulfate → 5-adenylyl sulfate(2-) + GDP + hydrogenphosphate + Diphosphate  (cytoplasm)
   Genes: HMPREF9712_RS17590 and HMPREF9712_RS17595

2. sulfite reductase (NADPH2), EC 1.8.2.2
   3 Water + Hydrogen sulfide + 3 Nicotinamide adenine dinucleotide phosphate ⇌ 5 proton + 3 Nicotinamide adenine dinucleotide phosphate - reduced + Sulfite  (cytoplasm)
   Genes: HMPREF9712_RS17620 and HMPREF9712_RS17615

3. AMP,sulfite:thioredoxin-disulfide oxidoreductase(adenosine-5-phosphosulfate-forming), EC 1.8.4.10
   Water + Phosphoadenosine phosphosulfate + Reduced thioredoxin → AMP + 2 proton + hydrogenphosphate + Sulfite + Oxidized thioredoxin  (cytoplasm)
   Genes: HMPREF9712_RS17585 and HMPREF9712_RS17585

4. Thioredoxin reductase (EC 1.8.1.9)
   proton + Nicotinamide adenine dinucleotide phosphate - reduced + Oxidized thioredoxin ⇌ Nicotinamide adenine dinucleotide phosphate + Reduced thioredoxin  (cytoplasm)
   Genes: HMPREF9712_RS05870 or HMPREF9712_RS16815 or HMPREF9712_RS05490 or HMPREF9712_RS14750